One subsystem of AGORA2 Enterococcus faecium E3548, a genome-scale metabolic model of Enterococcus faecium E3548, version 2.01: 11 reactions and 11 genes.

- D-Fructose 1-phosphate <=> Dihydroxyacetone phosphate + D-Glyceraldehyde in the cytosol. D-Fructose 1-Phosphate D-Glyceraldehyde-3-Phosphate-Lyase (EC 4.1.2.13), encoded by OKS_RS11380 or OKS_RS17100 or OKS_RS12775.
- L-Rhamnulose 1-phosphate <=> Dihydroxyacetone phosphate + (S)-lactaldehyde in the cytosol. Rhamnulose-1-phosphate aldolase (EC 4.1.2.19), encoded by OKS_RS13360.
- ATP + D-Mannose => ADP + proton + D-Mannose 6-phosphate in the cytosol. Hexokinase (D-Mannose:ATP) (EC 2.7.1.1, 2.7.1.7), no gene assigned.
- D-Mannose 6-phosphate <=> D-Fructose 6-phosphate in the cytosol. Mannose-6-Phosphate Isomerase (EC 5.3.1.8), encoded by OKS_RS16100.
- D-Mannitol 1-phosphate + Nicotinamide adenine dinucleotide <=> D-Fructose 6-phosphate + proton + Nicotinamide adenine dinucleotide - reduced in the cytosol. mannitol-1-phosphate 5-dehydrogenase (EC 1.1.1.17), encoded by OKS_RS16060.
- D-Mannose 1-phosphate <=> D-Mannose 6-phosphate in the cytosol. Phosphomannomutase (EC 5.4.2.8), encoded by OKS_RS12020.
- Water + mannotriose (beta-1,4) <=> D-Galactose + Melibiose in the cytosol. Alpha-galactosidase (EC 3.2.1.22), encoded by OKS_RS08550.
- L-Rhamnose <=> L-Rhamnulose in the cytosol. L-rhamnose isomerase (EC 5.3.1.14), encoded by OKS_RS13365.
- ATP + L-Rhamnulose => ADP + proton + L-Rhamnulose 1-phosphate in the cytosol. rhamnulokinase (EC 2.7.1.5), encoded by OKS_RS13370.
- D-glucose <=> D-Fructose in the cytosol. xylose isomerase (EC 5.3.1.5), encoded by OKS_RS15110.
- ATP + D-Fructose => ADP + D-Fructose 6-phosphate + proton in the cytosol. Hexokinase (D-Fructose:ATP) (EC 2.7.1.1, 2.7.1.4), no gene assigned.

Subsystem: Fructose and mannose metabolism